# Nucleotide metabolism - Halobaculum magnesiiphilum
KEGG pathway hmp01232
Organism: Halobaculum magnesiiphilum (Prokaryotes > Archaea > Methanobacteriota > Halobaculum)
Projected from a reference pathway through KEGG orthologs, so not all of it need apply to this organism.
Class: Pathway map

Pyrimidine ribonucleotide biosynthesis, UMP => UDP/UTP,CDP/CTP (module M00052, complete in this genome)
1. UMP <=> UDP. ATP + UMP <=> ADP + UDP (R00158, EC 2.7.4.22). Catalysed by uridylate kinase: pyrH (K6T50_07655).
2. UDP <=> UTP. ATP + UDP <=> ADP + UTP (R00156, EC 2.7.4.6). Catalysed by nucleoside-diphosphate kinase: ndk (K6T50_01375).
3. UTP => CTP. ATP + UTP + Ammonia <=> ADP + Orthophosphate + CTP (R00571, EC 6.3.4.2). Catalysed by CTP synthase: pyrG (K6T50_06485). Alternatively: ATP + UTP + L-Glutamine + H2O <=> ADP + Orthophosphate + CTP + L-Glutamate (R00573, EC 6.3.4.2). Catalysed by CTP synthase: pyrG.
4. CTP <=> CDP. ATP + CDP <=> ADP + CTP (R00570, EC 2.7.4.6). Catalysed by nucleoside-diphosphate kinase: ndk.

Adenine ribonucleotide biosynthesis, IMP => ADP,ATP (module M00049, complete in this genome)
1. IMP => N6-(1,2-Dicarboxyethyl)-AMP. GTP + IMP + L-Aspartate <=> GDP + Orthophosphate + N6-(1,2-Dicarboxyethyl)-AMP (R01135, EC 6.3.4.4). Catalysed by adenylosuccinate synthase: K6T50_05955.
2. N6-(1,2-Dicarboxyethyl)-AMP => AMP. N6-(1,2-Dicarboxyethyl)-AMP <=> Fumarate + AMP (R01083, EC 4.3.2.2). Catalysed by adenylosuccinate lyase: purB (K6T50_00345).
3. AMP <=> ADP. ATP + AMP <=> 2 ADP (R00127, EC 2.7.4.3). Catalysed by adenylate kinase: K6T50_14370; adenylate kinase: K6T50_03100.
4. ADP <=> ATP. ATP + NDP <=> ADP + Nucleoside triphosphate (R00331, EC 2.7.4.6). Catalysed by nucleoside-diphosphate kinase: ndk.

Deoxyribonucleotide biosynthesis, ADP/GDP/CDP/UDP => dATP/dGTP/dCTP/dUTP (module M00053, partly present)
1. ADP => dADP. dADP + Thioredoxin disulfide + H2O <=> Thioredoxin + ADP (R02017, EC 1.17.4.1). Catalysed by ribonucleoside-diphosphate reductase alpha chain: K6T50_06705.
2. dADP <=> dATP. ATP + dADP <=> ADP + dATP (R01137, EC 2.7.4.6). Catalysed by nucleoside-diphosphate kinase: ndk.
3. New starting compound: GDP => dGDP. dGDP + Thioredoxin disulfide + H2O <=> GDP + Thioredoxin (R02019, EC 1.17.4.1). Catalysed by ribonucleoside-diphosphate reductase alpha chain: K6T50_06705.
4. dGDP <=> dGTP. ATP + dGDP <=> ADP + dGTP (R01857, EC 2.7.4.6). Catalysed by nucleoside-diphosphate kinase: ndk.
5. New starting compound: CDP => dCDP. dCDP + Thioredoxin disulfide + H2O <=> Thioredoxin + CDP (R02024, EC 1.17.4.1). Catalysed by ribonucleoside-diphosphate reductase alpha chain: K6T50_06705.
6. dCDP <=> dCTP. ATP + dCDP <=> ADP + dCTP (R02326, EC 2.7.4.6). Catalysed by nucleoside-diphosphate kinase: ndk.
7. New starting compound: UDP <=> dUDP. dUDP + Thioredoxin disulfide + H2O <=> Thioredoxin + UDP (R02018, EC 1.17.4.1). Catalysed by ribonucleoside-diphosphate reductase alpha chain: K6T50_06705.
8. dUDP <=> dUTP. ATP + dUDP <=> ADP + dUTP (R02331, EC 2.7.4.6). Catalysed by nucleoside-diphosphate kinase: ndk.

Pyrimidine deoxyribonucleotide biosynthesis, UDP => dTTP (module M00938, partly present)
1. UDP <=> dUDP. Reaction R02018 (K6T50_06705), as in step 7 of module M00053.
2. dUDP <=> dUTP. Reaction R02331 (ndk), as in step 8 of module M00053.
3. dUTP => dUMP. dUTP + H2O <=> dUMP + Diphosphate (R02100, EC 3.6.1.23). Catalysed by dUTP diphosphatase: K6T50_07850.
4. dUMP => dTMP. dUMP + 5,10-Methylenetetrahydrofolate <=> Dihydrofolate + dTMP (R02101, EC 2.1.1.45). Catalysed by thymidylate synthase: thyA (K6T50_02725).
5. dTMP => dTDP. ATP + dTMP <=> ADP + dTDP (R02094, EC 2.7.4.9). Catalysed by dTMP kinase: tmk (K6T50_06715).
6. dTDP <=> dTTP. ATP + dTDP <=> ADP + dTTP (R02093, EC 2.7.4.6). Catalysed by nucleoside-diphosphate kinase: ndk.

Guanine ribonucleotide biosynthesis, IMP => GDP,GTP (module M00050, partly present)
1. IMP => Xanthosine 5'-phosphate. IMP + NAD+ + H2O <=> Xanthosine 5'-phosphate + NADH + H+ (R01130, EC 1.1.1.205). Catalysed by IMP dehydrogenase: guaB (K6T50_05510).
2. Xanthosine 5'-phosphate => GMP. ATP + Xanthosine 5'-phosphate + Ammonia <=> AMP + Diphosphate + GMP (R01230, EC 6.3.5.2). Catalysed by GMP synthase (glutamine-hydrolysing): guaA (K6T50_06490), K6T50_09910, K6T50_11570, K6T50_17355. Alternatively: ATP + Xanthosine 5'-phosphate + L-Glutamine + H2O <=> AMP + Diphosphate + GMP + L-Glutamate (R01231, EC 6.3.5.2). Catalysed by GMP synthase (glutamine-hydrolysing): guaA, K6T50_09910, K6T50_11570, K6T50_17355.
3. GMP <=> GDP. Reaction R00332. No gene is listed for this step.
4. GDP <=> GTP. ATP + GDP <=> ADP + GTP (R00330, EC 2.7.4.6). Catalysed by nucleoside-diphosphate kinase: ndk.

Further reactions
* IMP => Inosine. IMP + H2O <=> Inosine + Orthophosphate (R01126, EC 3.1.3.5). Catalysed by 5'/3'-nucleotidase: surE (K6T50_05615), surE (K6T50_09030).
* AMP => Adenosine. AMP + H2O <=> Adenosine + Orthophosphate (R00183, EC 3.1.3.5). Catalysed by 5'/3'-nucleotidase: surE.
* GMP => Guanosine. GMP + H2O <=> Guanosine + Orthophosphate (R01227, EC 3.1.3.5). Catalysed by 5'/3'-nucleotidase: surE.
* Guanosine <=> Guanine. Guanosine + Orthophosphate <=> Guanine + alpha-D-Ribose 1-phosphate (R02147, EC 2.4.2.15). Catalysed by guanosine phosphorylase: K6T50_15060.
* Adenine <=> AMP. AMP + Diphosphate <=> Adenine + 5-Phospho-alpha-D-ribose 1-diphosphate (R00190, EC 2.4.2.7). Catalysed by adenine phosphoribosyltransferase: K6T50_00500.
* dGMP => Deoxyguanosine. dGMP + H2O <=> Deoxyguanosine + Orthophosphate (R01968, EC 3.1.3.5). Catalysed by 5'/3'-nucleotidase: surE.
* Uracil => UMP. UMP + Diphosphate <=> Uracil + 5-Phospho-alpha-D-ribose 1-diphosphate (R00966, EC 2.4.2.9). Catalysed by uracil phosphoribosyltransferase: upp (K6T50_09550).
* UMP => Uridine. UMP + H2O <=> Uridine + Orthophosphate (R00963, EC 3.1.3.5). Catalysed by 5'/3'-nucleotidase: surE.
* Uridine => UMP. ATP + Uridine <=> ADP + UMP (R00964, EC 2.7.1.48). Catalysed by uridine kinase: udk (K6T50_02165).
* Uridine => UMP. GTP + Uridine <=> GDP + UMP (R00968, EC 2.7.1.48). Catalysed by uridine kinase: udk.
* Uridine <=> Uracil. Uridine + Orthophosphate <=> Uracil + alpha-D-Ribose 1-phosphate (R01876, EC 2.4.2.3). Catalysed by uridine phosphorylase: K6T50_03380.
* CMP => Cytidine. CMP + H2O <=> Cytidine + Orthophosphate (R00511, EC 3.1.3.5). Catalysed by 5'/3'-nucleotidase: surE.
* Cytidine => CMP. ATP + Cytidine <=> ADP + CMP (R00513, EC 2.7.1.48). Catalysed by uridine kinase: udk.
* CMP <=> CDP. ATP + CMP <=> ADP + CDP (R00512, EC 2.7.4.25). Catalysed by CMP/dCMP kinase: K6T50_06660.
* Cytidine => CMP. GTP + Cytidine <=> GDP + CMP (R00517, EC 2.7.1.48). Catalysed by uridine kinase: udk.
* Cytidine => Uridine. Cytidine + H2O <=> Uridine + Ammonia (R01878, EC 3.5.4.5). Catalysed by cytidine deaminase: cdd (K6T50_04140).
* dUMP => dUDP. ATP + dUMP <=> ADP + dUDP (R02098, EC 2.7.4.9). Catalysed by dTMP kinase: tmk.
* dUMP => Deoxyuridine. dUMP + H2O <=> Deoxyuridine + Orthophosphate (R02102, EC 3.1.3.5). Catalysed by 5'/3'-nucleotidase: surE.
* Deoxyuridine => dUMP. ATP + Deoxyuridine <=> ADP + dUMP (R02099, EC 2.7.1.21). Catalysed by thymidine kinase: K6T50_01995.
* dCMP => Deoxycytidine. dCMP + H2O <=> Deoxycytidine + Orthophosphate (R01664, EC 3.1.3.5). Catalysed by 5'/3'-nucleotidase: surE.
* dCMP <=> dCDP. ATP + dCMP <=> ADP + dCDP (R01665, EC 2.7.4.25). Catalysed by CMP/dCMP kinase: K6T50_06660.
* Deoxycytidine => Deoxyuridine. Deoxycytidine + H2O <=> Deoxyuridine + Ammonia (R02485, EC 3.5.4.5). Catalysed by cytidine deaminase: cdd.
* dCTP => dUTP. dCTP + H2O <=> dUTP + Ammonia (R02325, EC 3.5.4.13). Catalysed by dCTP deaminase: dcd (K6T50_11160).
* dTMP => Thymidine. dTMP + H2O <=> Thymidine + Orthophosphate (R01569, EC 3.1.3.5). Catalysed by 5'/3'-nucleotidase: surE.
* Thymidine => dTMP. ATP + Thymidine <=> ADP + dTMP (R01567, EC 2.7.1.21). Catalysed by thymidine kinase: K6T50_01995.
* Xanthosine 5'-phosphate => Xanthosine. Xanthosine 5'-phosphate + H2O <=> Xanthosine + Orthophosphate (R02719, EC 3.1.3.5). Catalysed by 5'/3'-nucleotidase: surE.
* XTP => Xanthosine 5'-phosphate. XTP + H2O <=> Xanthosine 5'-phosphate + Diphosphate (R02720, EC 3.6.1.66). Catalysed by XTP/dITP diphosphohydrolase: K6T50_07830.
* dIDP <=> dITP. ATP + dIDP <=> ADP + dITP (R03530, EC 2.7.4.6). Catalysed by nucleoside-diphosphate kinase: ndk.
* dITP => 2'-Deoxyinosine 5'-phosphate. dITP + H2O <=> 2'-Deoxyinosine 5'-phosphate + Diphosphate (R03531, EC 3.6.1.66). Catalysed by XTP/dITP diphosphohydrolase: K6T50_07830.
* 2'-Deoxyinosine 5'-phosphate => Deoxyinosine. 2'-Deoxyinosine 5'-phosphate + H2O <=> Deoxyinosine + Orthophosphate (R12958, EC 3.1.3.5). Catalysed by 5'/3'-nucleotidase: surE.
* XTP => XDP. XTP + H2O <=> XDP + Orthophosphate (R12589, EC 3.6.1.73). Catalysed by inosine/xanthosine triphosphatase: K6T50_13765.
* ITP => IDP. ITP + H2O <=> IDP + Orthophosphate (R00719, EC 3.6.1.73). Catalysed by inosine/xanthosine triphosphatase: K6T50_13765.
* IDP <=> ITP. ATP + IDP <=> ADP + ITP (R00722, EC 2.7.4.6). Catalysed by nucleoside-diphosphate kinase: ndk.
* dAMP <=> dADP. ATP + dAMP <=> ADP + dADP (R01547, EC 2.7.4.3). Catalysed by adenylate kinase: K6T50_14370; adenylate kinase: K6T50_03100.
* dAMP => Deoxyadenosine. dAMP + H2O <=> Deoxyadenosine + Orthophosphate (R02088, EC 3.1.3.5). Catalysed by 5'/3'-nucleotidase: surE.

Modules complete in this genome
* Adenine ribonucleotide biosynthesis, IMP => ADP,ATP (M00049)
* Pyrimidine ribonucleotide biosynthesis, UMP => UDP/UTP,CDP/CTP (M00052)
